One subsystem of blankName (saracardoso/Metabolic_Models), a genome-scale metabolic model of Homo sapiens: 57 reactions and 31 genes.

1. MAR01437, EC 2.3.3.10
   acetoacetyl-CoA + acetyl-CoA + H2O -> CoA + H+ + HMG-CoA  (cytosol)
   Genes: HMGCS1
   Evidence: PMID 7913309, 11087424, 11108725, 1358203, 7893153
   KEGG R01978; MetaNetX MNXR100660, MNXR107257 Closed in the default model.

2. MAR01451, EC 4.1.1.33
   (R)-5-diphosphomevalonate + ATP -> ADP + CO2 + isopentenyl-pPP + Pi  (cytosol)
   Genes: MVD
   Evidence: PMID 8626466, 11108725, 12121718, 12520181, 12736493, 12913254, 14972328, 15467276, 17180682, 8626466, 9375384
   KEGG R01121; MetaNetX MNXR124221, MNXR97776

3. MAR01457, EC 2.5.1.1, 2.5.1.10, 2.5.1.29
   dimethylallyl-PP + isopentenyl-pPP -> geranyl-PP + PPi  (cytosol)
   Genes: GGPS1 or FDPS
   Evidence: PMID 10026212, 9741684, 16684881, 11108725, 12121718, 17180682, 7295734, 8119922, 8188698
   KEGG R01658; MetaNetX MNXR97512

4. MAR01460, EC 2.5.1.1, 2.5.1.10, 2.5.1.29
   geranyl-PP + isopentenyl-pPP -> farnesyl-PP + PPi  (cytosol)
   Genes: GGPS1 or FDPS
   Evidence: PMID 10026212, 9741684, 16684881, 11108725, 12121718, 17180682, 7295734, 8119922, 8188698
   KEGG R02003; MetaNetX MNXR99634

5. MAR01531, EC 1.14.13.15
   H+ + NADH + O2 + provitamin D3 -> 27alpha-hydroxy-7-dehydrocholesterol + H2O + NAD+  (cytosol)
   Genes: CYP27A1
   Evidence: PMID 11254748, 12581873
   MetaNetX MNXR103635

6. MAR01570, EC 1.3.1.72
   H+ + NADPH + zymosterol -> cholestenol + NADP+  (cytosol)
   Genes: DHCR24
   Evidence: PMID 12162789, 9291139, 9638657
   KEGG R07498; MetaNetX MNXR105284 Closed in the default model.

7. MAR01577, EC 4.1.3.4
   HMG-CoA -> acetoacetate + acetyl-CoA  (mitochondria)
   Genes: HMGCL or HMGCLL1
   Evidence: PMID 8440722, 164460, 8440722
   KEGG R01360; MetaNetX MNXR100662, MNXR106950 Closed in the default model.

8. MAR01576, EC 6.2.1.16
   acetoacetate + ATP + CoA -> acetoacetyl-CoA + AMP + PPi  (mitochondria)
   Genes: AACS
   Evidence: PMID 4073493
   Rhea 16118, 16117; KEGG R01357; MetaNetX MNXR95136

9. MAR03105, EC 2.3.1.9
   acetoacetyl-CoA + CoA <-> 2 acetyl-CoA  (peroxisome)
   Genes: ACAT2
   Evidence: PMID 10064897, 10806397, 1121274, 11330060, 15733928, 1679347, 16927236, 17236799, 1735445, 1979337, 3194209, 6131897, 6378901, 7911016, 8241273
   Rhea 21039, 21036; KEGG R00238; MetaNetX MNXR95194

10. MAR04630, EC 1.1.1.34
   2 H+ + HMG-CoA + 2 NADPH -> (R)-mevalonate + CoA + 2 NADP+  (peroxisome)
   Genes: HMGCR
   Evidence: PMID 10698924, 11108725, 12454262, 3745272, 3883347
   KEGG R02082; MetaNetX MNXR107304

11. Mevalonate Kinase (ATP), EC 2.7.1.36
   (R)-mevalonate + ATP -> ADP + H+ + (R)-5-phosphomevalonate  (peroxisome)
   Genes: MVK
   Evidence: PMID 11111079
   Rhea 17066, 17065; MetaNetX MNXR101495

12. Phosphomevalonate Kinase, EC 2.7.4.2
   ATP + (R)-5-phosphomevalonate -> ADP + (R)-5-diphosphomevalonate  (peroxisome)
   Genes: PMVK
   Evidence: PMID 11111079
   Rhea 16342, 16341; MetaNetX MNXR103043

13. Diphosphomevalonate Decarboxylase, EC 4.1.1.33
   ATP + (R)-5-diphosphomevalonate -> ADP + CO2 + isopentenyl-pPP + Pi  (peroxisome)
   Genes: MVD
   Evidence: PMID 8188698
   MetaNetX MNXR97776

14. Dimethylallyltranstransferase, EC 2.5.1.1
   isopentenyl-pPP + dimethylallyl-PP -> PPi + geranyl-PP  (peroxisome)
   Genes: FDPS
   Evidence: PMID 8188698
   MetaNetX MNXR97512

15. Geranyltranstransferase, EC 2.5.1.10
   isopentenyl-pPP + geranyl-PP -> PPi + farnesyl-PP  (peroxisome)
   Genes: FDPS
   Evidence: PMID 8188698
   MetaNetX MNXR99634

16. Isopentenyl-Diphosphate D-Isomerase, EC 5.3.3.2
   isopentenyl-pPP <-> dimethylallyl-PP  (peroxisome)
   Genes: IDI1 or IDI2
   Evidence: PMID 11111079
   MetaNetX MNXR100796

17. Hydroxymethylglutaryl Coenzyme A Lyase, EC 4.1.3.4
   HMG-CoA -> acetyl-CoA + acetoacetate  (peroxisome)
   Genes: HMGCL
   Evidence: PMID 11111079
   MetaNetX MNXR100662

18. Cytochrome P450 Lanosterol 14-Alpha-Demethylase (NADP), EC 1.14.14.1
   2 H+ + lanosterol + 3 NADPH + 3 O2 -> 4,4-dimethyl-5alpha-cholesta-8,14,24-trien-3beta-ol + formate + 4 H2O + 3 NADP+  (cytosol)
   Genes: CYP4F8
   Evidence: PMID 10405341
   MetaNetX MNXR101115

19. Cholesterol Monooxygenase
   cholesterol + H+ + NADPH + O2 <-> H2O + NADP+ + 20-hydroxycholesterol  (mitochondria)
   Evidence: PMID 1525048
   MetaNetX MNXR102300

20. Squalene Synthase, EC 2.5.1.21
   H+ + NADPH + 2 farnesyl-PP -> NADP+ + 2 PPi + squalene  (endoplasmic reticulum)
   Genes: FDFT1
   Evidence: PMID 1318747
   MetaNetX MNXR104529

21. Squalene Epoxidase, Endoplasmic Reticular (NADP), EC 1.14.99.7
   H+ + NADPH + O2 + squalene -> H2O + NADP+ + squalene 2,3-oxide  (endoplasmic reticulum)
   Genes: SQLE
   Evidence: PMID 1964954
   MetaNetX MNXR104447

22. Lanosterol Synthase, EC 5.4.99.7
   squalene 2,3-oxide -> lanosterol  (endoplasmic reticulum)
   Genes: LSS
   Evidence: PMID 17925399, 17925400, 18830876, 18830877
   MetaNetX MNXR101117

23. Lanosterol, NADPH:Oxygen Oxidoreductase (14-Methyl Cleaving), EC 1.14.13.70
   2 H+ + 3 NADPH + 3 O2 + lanosterol -> formate + 4 H2O + 3 NADP+ + 4,4-dimethyl-5alpha-cholesta-8,14,24-trien-3beta-ol  (endoplasmic reticulum)
   Genes: CYP51A1
   Evidence: PMID 11969204, 7946524
   MetaNetX MNXR101115

24. C-14 Sterol Reductase, EC 1.3.1.70
   H+ + NADPH + 4,4-dimethyl-5alpha-cholesta-8,14,24-trien-3beta-ol -> NADP+ + 14-demethyllanosterol  (endoplasmic reticulum)
   Genes: TM7SF2
   Evidence: PMID 16784888
   MetaNetX MNXR96383

25. C-4 Sterol Methyl Oxidase (4, 4-Dimethylzymosterol), EC 4.2.1.17
   3 H+ + 3 NADPH + 3 O2 + 14-demethyllanosterol -> 4 H2O + 3 NADP+ + 4alpha-carboxy-4beta-methyl-5alpha-cholesta-8,24-dien-3beta-ol  (endoplasmic reticulum)
   Genes: MSMO1
   MetaNetX MNXR94990 Closed in the default model.

26. C-3 Sterol Dehydrogenase (4-Methylzymosterol)
   NADP+ + 4alpha-carboxy-4beta-methyl-5alpha-cholesta-8,24-dien-3beta-ol -> CO2 + H+ + NADPH + 3-keto-4-methylzymosterol  (endoplasmic reticulum)
   Genes: NSDHL
   Evidence: PMID 10710235, 14506130
   MetaNetX MNXR95038

27. C-4 Methyl Sterol Oxidase
   NADP+ + O2 + 3-keto-4-methylzymosterol -> CO2 + H+ + NADPH + Zymosterol Intermediate 2  (endoplasmic reticulum)
   Genes: NSDHL
   MetaNetX MNXR96419

28. C-3 Sterol Keto Reductase (Zymosterol), EC 4.2.1.17
   H+ + NADPH + Zymosterol Intermediate 2 -> NADP+ + zymosterol  (endoplasmic reticulum)
   Genes: HSD17B4
   Evidence: PMID 12829805
   MetaNetX MNXR96413

29. 3-Beta-Hydroxysteroid-Delta (8), Delta (7)-Isomerase, EC 5.3.3.5
   zymosterol -> 5alpha-cholesta-7,24-dien-3beta-ol  (endoplasmic reticulum)
   Genes: EBP
   Evidence: PMID 10391219
   MetaNetX MNXR96689

30. Lathosterol Oxidase, EC 1.3.3.2
   H+ + NADPH + O2 + 5alpha-cholesta-7,24-dien-3beta-ol -> 2 H2O + NADP+ + 7-dehydrodesmosterol  (endoplasmic reticulum)
   Genes: SC5D
   Evidence: PMID 10344195
   MetaNetX MNXR101244

31. 7-Dehydrocholesterol Reductase, EC 1.3.1.21
   H+ + NADPH + 7-dehydrodesmosterol -> NADP+ + desmosterol  (endoplasmic reticulum)
   Genes: DHCR7
   Evidence: PMID 9465114
   MetaNetX MNXR97383

32. 24-Dehydrocholesterol Reductase [Precursor], EC 2.3.1.42
   FADH2 + desmosterol -> cholesterol + FAD  (endoplasmic reticulum)
   Genes: DHCR24
   Evidence: PMID 17984220, 19520779, 19520780
   MetaNetX MNXR97382 Closed in the default model.

33. Desmosterol Reductase
   H+ + NADPH + desmosterol -> cholesterol + NADP+  (endoplasmic reticulum)
   Genes: DHCR24
   Evidence: PMID 17015489, 18216769, 6833883, 11229876

34. Delta24-Sterol Reductase, EC 1.3.1.72
   H+ + NADPH + zymosterol <-> NADP+ + cholestenol  (endoplasmic reticulum)
   Genes: DHCR24
   Evidence: PMID 12162789, 9291139, 9638657
   MetaNetX MNXR105284

35. 3-Beta-Hydroxysteroid-Delta (8), Delta (7)-Isomerase, EC 5.3.3.5
   cholestenol -> lathosterol  (endoplasmic reticulum)
   Genes: EBP
   Evidence: PMID 10391219
   MetaNetX MNXR96687

36. Lathosterol Oxidase, EC 1.3.3.2
   H+ + NADPH + O2 + lathosterol -> 2 H2O + NADP+ + provitamin D3  (endoplasmic reticulum)
   Genes: SC5D or CYP7A1
   Evidence: PMID 10344195
   MetaNetX MNXR101245

37. 7-Dehydrocholesterol Reductase, EC 1.3.1.21
   H+ + NADPH + provitamin D3 -> cholesterol + NADP+  (endoplasmic reticulum)
   Genes: DHCR7
   Evidence: PMID 15670717
   MetaNetX MNXR97384

38. Lanosterol D24-Reductase, EC 1.3.1.72
   NADP+ + lathosterol -> H+ + NADPH + 5alpha-cholesta-7,24-dien-3beta-ol  (endoplasmic reticulum)
   Genes: DHCR24
   Evidence: PMID 7946524
   MetaNetX MNXR96690 Closed in the default model.

39. 5Alpha-Cholest-7-En-3Beta-Ol Delta7-Delta8-Isomerase, EC 5.3.3.5
   lathosterol <-> cholestenol  (endoplasmic reticulum)
   Genes: EBP
   Evidence: PMID 12133002, 4475632, 5810070

40. C-4 Methyl Sterol Oxidase
   NAD+ + O2 + 3-keto-4-methylzymosterol -> CO2 + H+ + NADH + Zymosterol Intermediate 2  (endoplasmic reticulum)
   Genes: MSMO1 or NSDHL
   MetaNetX MNXR96420

41. Hydroxysteroid (17-Beta) Dehydrogenase 7, EC 1.1.1.270
   3 H+ + NADP+ + 3-keto-4-methylzymosterol -> NADPH + 4alpha-methylzymosterol  (endoplasmic reticulum)
   Genes: HSD17B7
   Evidence: PMID 10544267, 12732193, 12829805 Closed in the default model.

42. Biosynthesis of Steroids Enzyme Catalyzed
   2 H2O + 4alpha-methylzymosterol -> CO2 + 6 H+ + zymosterol  (endoplasmic reticulum)
   Evidence: PMID 11108725 Closed in the default model.

43. C-3 Sterol Dehydrogenase (4-Methylzymosterol)
   NAD+ + 4alpha-carboxy-4beta-methyl-5alpha-cholesta-8,24-dien-3beta-ol -> CO2 + H+ + NADH + 3-keto-4-methylzymosterol  (endoplasmic reticulum)
   Genes: NSDHL
   Evidence: PMID 12829805
   MetaNetX MNXR96410

44. 4, 4-Dimethyl-5A-Cholesta-8, 24-Dien-3B-Ol:NADP+ D14-Oxidoreductase, EC 1.3.1.70
   NADP+ + 14-demethyllanosterol <-> H+ + NADPH + 4,4-dimethyl-5alpha-cholesta-8,14,24-trien-3beta-ol  (endoplasmic reticulum)
   Genes: TM7SF2
   Evidence: PMID 11969204, 7946524

45. Methylsterol Monooxygenase, EC 1.14.13.72
   H+ + NADPH + 2 O2 + 14-demethyllanosterol -> 2 H2O + NADP+ + 4alpha-carboxy-4beta-methyl-5alpha-cholesta-8,24-dien-3beta-ol  (endoplasmic reticulum)
   Evidence: PMID 14653780, 6299366, 7430141

46. Presqualene Diphosphate:Farnesyl-Diphosphate Farnesyltransferase, EC 2.5.1.21
   H+ + NADPH + presqualene-PP <-> NADP+ + PPi + squalene  (endoplasmic reticulum)
   Genes: FDFT1
   Evidence: PMID 10449533, 1527001, 7864626, 8509416

47. Farnesyl-Diphosphate:Farnesyl-Diphosphate Farnesyltransferase, EC 2.5.1.21
   2 farnesyl-PP <-> PPi + presqualene-PP  (endoplasmic reticulum)
   Genes: FDFT1
   Evidence: PMID 11108725, 1527001, 17180682, 7864626, 8509416

48. RE3180C
   3 24,25-dihydrolanosterol + CO2 <-> 2 H2O + 3 4,4-Dimethylcholesta-8(9),14-Dien-3Beta-Ol + 4 One Carbon Unit  (cytosol)
   Evidence: PMID 11111101

49. Delta14-Sterol Reductase, EC 1.3.1.70
   H+ + NADPH + 4,4-Dimethylcholesta-8(9),14-Dien-3Beta-Ol <-> 4,4-dimethyl-5alpha-cholesta-8-en-3-beta-ol + NADP+  (cytosol)
   Genes: TM7SF2
   Evidence: PMID 11111101

50. RE3181C
   CO2 + 3 lanosterol -> 3 4,4-dimethyl-5alpha-cholesta-8,14,24-trien-3beta-ol + 2 H2O + 4 One Carbon Unit  (cytosol)
   Evidence: PMID 11111101

51. Hydrolysis of 1-Gamma-Linolenoyl-Cholesterol, Cholesterol-Ester (18:3, Delta 6, 9, 12), EC 3.1.1.13
   H2O + 1-Gamma-Linolenoyl-Cholesterol, Cholesterol-Ester (18:3, Delta 6, 9, 12) -> cholesterol + gamma-linolenate + H+  (lysosome)
   Genes: LIPA or CEL
   Evidence: PMID 377822

52. Hydrolysis of 1-Linoleoyl-Cholesterol, Cholesterol-Ester (18:2, Delta 9, 12), EC 3.1.1.13
   H2O + 1-Linoleoyl-Cholesterol, Cholesterol-Ester (18:2, Delta 9, 12) -> cholesterol + H+ + linoleate  (lysosome)
   Genes: LIPA or CEL
   Evidence: PMID 377822

53. Hydrolysis of 1-Vaccenoyl-Cholesterol, Cholesterol-Ester (18:1, Delta 11), EC 3.1.1.13
   H2O + 1-Vaccenoyl-Cholesterol, Cholesterol-Ester (18:1, Delta 11) -> cholesterol + cis-vaccenic acid + H+  (lysosome)
   Genes: LIPA or CEL
   Evidence: PMID 377822

54. Hydrolysis of 1-Timnodnoyl-Cholesterol, Cholesterol-Ester (20:5, Delta 5, 8, 11, 14, 17), EC 3.1.1.13
   H2O + 1-Timnodnoyl-Cholesterol, Cholesterol-Ester (20:5, Delta 5,8,11,14,17) -> cholesterol + EPA + H+  (lysosome)
   Genes: LIPA or CEL
   Evidence: PMID 377822

55. Hydrolysis of Cholesteryl Arachidonate, Cholesterol-Ester (20:4, Delta 5, 8, 11, 14), EC 3.1.1.13
   H2O + Cholesteryl Arachidonate, Cholesterol-Ester (20:4, Delta 5,8,11,14) -> arachidonate + cholesterol + H+  (lysosome)
   Genes: LIPA or CEL
   Evidence: PMID 377822

56. Hydrolysis of Cholesteryl Docosahexanoate, Cholesterol-Ester (22:6, Delta 4, 7, 10, 13, 16, 19), EC 3.1.1.13
   H2O + Cholesteryl Docosahexanoate, Cholesterol-Ester (22:6, Delta 4,7,10,13,16,19) -> cholesterol + DHA + H+  (lysosome)
   Genes: LIPA or CEL
   Evidence: PMID 377822

57. Formation of Mevalonate-Lactone
   (R)-mevalonate + H+ -> H2O + Mevalonate-Lactone  (cytosol)
   Evidence: PMID 11522061 Closed in the default model.

Genes: HMGCS1, MVD, GGPS1, FDPS, CYP27A1, DHCR24, AACS, HMGCL, HMGCLL1, ACAT2, HMGCR, TM7SF2, NSDHL, HSD17B4, MSMO1, DHCR7, EBP, IDI1, IDI2, CYP4F8, LSS, SC5D, CYP7A1, MVK, PMVK, SQLE, FDFT1, CYP51A1, HSD17B7, LIPA, CEL

Subsystem: Cholesterol metabolism